One subsystem of AGORA2 Escherichia coli O26 H11 str CVM10021, a genome-scale metabolic model of Escherichia coli O26 H11 str CVM10021, version 2.01: 6 reactions and 3 genes.

1. carbamate hydro-lyase, EC 4.2.1.104
   Cyanate + H2O => Carbamate  (cytosol)
   Genes: BC55_RS22710

2. carbamate hydro-lyase, EC 4.2.1.104
   Carbamate + 2 H+ <=> CO2 + Ammonium  (cytosol)
   Genes: BC55_RS22710

3. Cyanate C-N-lyase
   Cyanate + H+ + Bicarbonate <=> Carbamate + CO2  (cytosol)
   Genes: BC55_RS22710

4. nitric oxide dioxygenase, EC 1.14.12.17
   NADH + 2 Nitric oxide + 2 O2 => H+ + NAD+ + 2 Nitrate  (cytosol)
   Genes: 1165950.3.1306_88.peg

5. nitric oxide dioxygenase, EC 1.14.12.17
   NADPH + 2 Nitric oxide + 2 O2 => H+ + NADP+ + 2 Nitrate  (cytosol)
   Genes: 1165950.3.1306_88.peg

6. Ureidoglycolate hydrolase, EC 3.5.3.19
   H2O + 2 H+ + (-)-Ureidoglycolate => CO2 + glyoxylate + 2 Ammonium  (cytosol)
   Genes: BC55_RS14135

Subsystem: Nitrogen metabolism